Bifidobacterium longum infantis ATCC 15697 (SysBioengLab/iLR578): Tryptophan metabolism
Organism: Bifidobacterium longum subsp. infantis
4 reactions and 4 genes.

1. anthranilate synthase (ANS), EC 4.1.3.27
   chorismate + L-glutamine → anthranilate + L-glutamate(1-) + proton + pyruvate  (cytosol)
   Genes: Blon_1065 and Blon_0076

2. anthranilate phosphoribosyltransferase (ANPRT), EC 2.4.2.18
   anthranilate + 5-Phospho-alpha-D-ribose 1-diphosphate → Diphosphate + N-(5-Phospho-D-ribosyl)anthranilate  (cytosol)
   Genes: Blon_0954

3. phosphoribosylanthranilate isomerase (PRAI), EC 5.3.1.24
   N-(5-Phospho-D-ribosyl)anthranilate ⇌ 1-(2-Carboxyphenylamino)-1-deoxy-D-ribulose 5-phosphate  (cytosol)
   Genes: Blon_1960

4. anthranilate synthase 2 (ANS2), EC 4.1.3.27
   chorismate + Ammonium → anthranilate + Water + proton + pyruvate  (cytosol)
   Genes: Blon_1065 and Blon_0076